One subsystem of Stanieria-Cyanosphaera (paromita98/RECONSTRUCTION-OF-GENOME-SCALE-METABOLIC-MODEL), a genome-scale metabolic model of Stanieria cyanosphaera: 26 reactions and 6 genes.

1. NAD+ phosphohydrolase, EC 3.6.1.9, 3.6.1.19
   H2O + NAD -> 2 H+ + AMP + Nicotinamide ribonucleotide  (cytosol)

2. ATP:nicotinamide-nucleotide adenylyltransferase, EC 2.7.7.18
   ATP + Nicotinamide ribonucleotide <-> PPi + NAD  (cytosol)

3. Nicotinamide ribonucleotide phosphohydrolase, EC 3.1.3.5
   H2O + Nicotinamide ribonucleotide -> Phosphate + N-Ribosylnicotinamide  (cytosol)
   Genes: NC_019748_1_436623_435844

4. Adenosine 5'-monophosphate phosphohydrolase, EC 3.1.3.5
   H2O + AMP -> Phosphate + Adenosine  (cytosol)
   Genes: NC_019748_1_436623_435844

5. Cytidine-5'-monophosphate phosphohydrolase, EC 3.1.3.5
   H2O + CMP -> Phosphate + Cytidine  (cytosol)
   Genes: NC_019748_1_436623_435844

6. Uridine 5'-monophosphate phosphohydrolase, EC 3.1.3.5
   H2O + UMP -> Phosphate + Uridine  (cytosol)
   Genes: NC_019748_1_436623_435844

7. Uridine ribohydrolase, EC 3.2.2.3
   H2O + Uridine <-> Uracil + D-Ribose  (cytosol)
   Genes: NC_019748_1_170073_168559 or NC_019748_1_2740869_2739424 or NC_019748_1_2811895_2810153

8. Uridine ribohydrolase, EC 3.2.2.3
   H2O + Uridine <-> Uracil + beta-D-Ribofuranose  (cytosol)
   Genes: NC_019748_1_170073_168559 or NC_019748_1_2740869_2739424 or NC_019748_1_2811895_2810153

9. Inosine 5'-monophosphate phosphohydrolase, EC 3.1.3.5
   H2O + IMP -> Phosphate + Inosine  (cytosol)
   Genes: NC_019748_1_436623_435844

10. Guanosine 5'-monophosphate phosphohydrolase, EC 3.1.3.5
   H2O + GMP -> Phosphate + Guanosine  (cytosol)
   Genes: NC_019748_1_436623_435844

11. Nicotinamide amidohydrolase, EC 3.5.1.19
   H2O + Nicotinamide -> NH3 + Niacin  (cytosol)

12. Nicotinate D-ribonucleotide:diphosphate phosphoribosyltransferase, EC 6.3.4.21, 2.4.2.11
   PRPP + Niacin -> PPi + Nicotinate ribonucleotide  (cytosol)
   Genes: NC_019748_1_4546571_4545315

13. ATP:nicotinamide-nucleotide adenylyltransferase, EC 2.7.7.18
   ATP + Nicotinate ribonucleotide <-> PPi + Deamido-NAD  (cytosol)

14. deamido-NAD+:ammonia ligase (AMP-forming), EC 6.3.5.1
   NH3 + ATP + Deamido-NAD -> PPi + 2 H+ + NAD + AMP  (cytosol)
   Genes: NC_019748_1_4542813_4541095

15. Deamido-NAD+:L-glutamine amido-ligase (AMP-forming), EC 6.3.5.1
   H2O + ATP + L-Glutamine + Deamido-NAD -> PPi + 2 H+ + NAD + L-Glutamate + AMP  (cytosol)
   Genes: NC_019748_1_4542813_4541095

16. Deamino-NAD+ nucleotidohydrolase, EC 3.6.1.9, 3.6.1.19
   H2O + Deamido-NAD -> 2 H+ + AMP + Nicotinate ribonucleotide  (cytosol)

17. Nicotinate D-ribonucleotide phosphohydrolase, EC 3.1.3.5
   H2O + Nicotinate ribonucleotide -> Phosphate + Nicotinate D-ribonucleoside  (cytosol)
   Genes: NC_019748_1_436623_435844

18. nicotinic acid mononucleotide pyrophosphorylase, EC 6.3.4.21, 2.4.2.11
   H2O + ATP + PRPP + Niacin -> PPi + Phosphate + H+ + ADP + Nicotinate ribonucleotide  (cytosol)
   Genes: NC_019748_1_4546571_4545315

19. Thymidylate 5'-phosphohydrolase, EC 3.1.3.5
   H2O + dTMP -> Phosphate + Thymidine  (cytosol)
   Genes: NC_019748_1_436623_435844

20. 2'-Deoxycytidine 5'-monophosphate phosphohydrolase, EC 3.1.3.5
   H2O + dCMP -> Phosphate + Deoxycytidine  (cytosol)
   Genes: NC_019748_1_436623_435844

21. 2'-Deoxyguanosine 5'-monophosphate phosphohydrolase, EC 3.1.3.5
   H2O + dGMP -> Phosphate + Deoxyguanosine  (cytosol)
   Genes: NC_019748_1_436623_435844

22. 2'-Deoxyadenosine 5'-monophosphate phosphohydrolase, EC 3.1.3.5
   H2O + dAMP -> Phosphate + Deoxyadenosine  (cytosol)
   Genes: NC_019748_1_436623_435844

23. 2'-Deoxyuridine 5'-monophosphate phosphohydrolase, EC 3.1.3.5
   H2O + dUMP -> Phosphate + Deoxyuridine  (cytosol)
   Genes: NC_019748_1_436623_435844

24. Xanthosine 5'-phosphate phosphohydrolase, EC 3.1.3.5
   H2O + XMP -> Phosphate + Xanthosine  (cytosol)
   Genes: NC_019748_1_436623_435844

25. 5'-ribonucleotide phosphohydrolase, EC 3.1.3.5
   H2O + 5'-Ribonucleotide -> Phosphate + H+ + Ribonucleoside  (cytosol)
   Genes: NC_019748_1_436623_435844

26. 5'-nucleotidase (dIMP), EC 3.1.3.5
   H2O + dIMP -> Phosphate + Deoxyinosine  (cytosol)
   Genes: NC_019748_1_436623_435844

Genes: NC_019748_1_436623_435844, NC_019748_1_4542813_4541095, NC_019748_1_170073_168559, NC_019748_1_2740869_2739424, NC_019748_1_2811895_2810153, NC_019748_1_4546571_4545315

Subsystem: pyridine nucleotide cycling (plants)